Xylene degradation - Pseudomonas putida H8234
KEGG pathway pput00622
Organism: Pseudomonas putida H8234 (Prokaryotes > Bacteria > other Gammaproteobacteria > Pseudomonas)
Projected from a reference pathway through KEGG orthologs, so not all of it need apply to this organism.
Class: Metabolism > Xenobiotics biodegradation and metabolism

## Benzoate degradation, benzoate => catechol / methylbenzoate => methylcatechol (module M00551, complete in this genome)
1) Benzoate => (1R,6S)-1,6-Dihydroxycyclohexa-2,4-diene-1-carboxylate. Benzoate + NADH + H+ + Oxygen <=> (1R,6S)-1,6-Dihydroxycyclohexa-2,4-diene-1-carboxylate + NAD+ (R05621, EC 1.14.12.10). Catalysed by benzoate/toluate 1,2-dioxygenase subunit alpha: L483_17660; benzoate/toluate 1,2-dioxygenase subunit beta: L483_17655; benzoate/toluate 1,2-dioxygenase reductase component: L483_17650.
2) (1R,6S)-1,6-Dihydroxycyclohexa-2,4-diene-1-carboxylate => Catechol. (1R,6S)-1,6-Dihydroxycyclohexa-2,4-diene-1-carboxylate + NAD+ <=> Catechol + NADH + CO2 + H+ (R00813, EC 1.3.1.25). Catalysed by dihydroxycyclohexadiene carboxylate dehydrogenase: benD (L483_17645).
3) New starting compound: Toluate => cis-1,2-Dihydroxy-4-methylcyclohexa-3,5-diene-1-carboxylate. Toluate + Oxygen + NADH + H+ <=> cis-1,2-Dihydroxy-4-methylcyclohexa-3,5-diene-1-carboxylate + NAD+ (R05290, EC 1.14.12.-). Catalysed by benzoate/toluate 1,2-dioxygenase subunit alpha: L483_17660; benzoate/toluate 1,2-dioxygenase subunit beta: L483_17655; benzoate/toluate 1,2-dioxygenase reductase component: L483_17650.
4) cis-1,2-Dihydroxy-4-methylcyclohexa-3,5-diene-1-carboxylate => 4-Methylcatechol. cis-1,2-Dihydroxy-4-methylcyclohexa-3,5-diene-1-carboxylate + NAD+ <=> 4-Methylcatechol + CO2 + NADH + H+ (R05292, EC 1.3.1.67). Catalysed by dihydroxycyclohexadiene carboxylate dehydrogenase: benD.
5) New starting compound: o-Toluate => 1,2-Dihydroxy-6-methylcyclohexa-3,5-dienecarboxylate. o-Toluate + Oxygen + NADH + H+ <=> 1,2-Dihydroxy-6-methylcyclohexa-3,5-dienecarboxylate + NAD+ (R05428, EC 1.14.12.-). Catalysed by benzoate/toluate 1,2-dioxygenase subunit alpha: L483_17660; benzoate/toluate 1,2-dioxygenase subunit beta: L483_17655; benzoate/toluate 1,2-dioxygenase reductase component: L483_17650.
6) 1,2-Dihydroxy-6-methylcyclohexa-3,5-dienecarboxylate => 2,3-Dihydroxytoluene. 1,2-Dihydroxy-6-methylcyclohexa-3,5-dienecarboxylate + NAD+ <=> 2,3-Dihydroxytoluene + NADH + CO2 + H+ (R05314, EC 1.3.1.68). Catalysed by dihydroxycyclohexadiene carboxylate dehydrogenase: benD.
7) New starting compound: m-Methylbenzoate => 1,6-Dihydroxy-5-methylcyclohexa-2,4-dienecarboxylate. m-Methylbenzoate + NADH + Oxygen + H+ <=> 1,6-Dihydroxy-5-methylcyclohexa-2,4-dienecarboxylate + NAD+ (R05665, EC 1.14.12.-). Catalysed by benzoate/toluate 1,2-dioxygenase subunit alpha: L483_17660; benzoate/toluate 1,2-dioxygenase subunit beta: L483_17655; benzoate/toluate 1,2-dioxygenase reductase component: L483_17650.
8) 1,6-Dihydroxy-5-methylcyclohexa-2,4-dienecarboxylate => 2,3-Dihydroxytoluene. 1,6-Dihydroxy-5-methylcyclohexa-2,4-dienecarboxylate + NAD+ <=> 2,3-Dihydroxytoluene + CO2 + NADH + H+ (R05309, EC 1.3.1.-). Catalysed by dihydroxycyclohexadiene carboxylate dehydrogenase: benD.

## Further reactions
  2-Hydroxy-2,4-pentadienoate => 4-Hydroxy-2-oxopentanoate. 2-Hydroxy-2,4-pentadienoate + H2O <=> 4-Hydroxy-2-oxopentanoate (R02601, EC 4.2.1.80). Catalysed by 2-oxopent-4-enoate/cis-2-oxohex-4-enoate hydratase: L483_14065.
  4-Hydroxy-2-oxopentanoate => Pyruvate + Acetaldehyde. Acetaldehyde + Pyruvate <=> 4-Hydroxy-2-oxopentanoate (R00750, EC 4.1.3.39). Catalysed by 4-hydroxy 2-oxovalerate aldolase: L483_06510; 4-hydroxy-2-oxovalerate/4-hydroxy-2-oxohexanoate aldolase: L483_14055.
  Acetaldehyde <=> Acetyl-CoA. Acetaldehyde + CoA + NAD+ <=> Acetyl-CoA + NADH + H+ (R00228, EC 1.2.1.10). Catalysed by acetaldehyde/propanal dehydrogenase: L483_14060.
  2-Hydroxy-cis-hex-2,4-dienoate => 4-Hydroxy-2-oxohexanoic acid. 2-Hydroxy-cis-hex-2,4-dienoate + H2O <=> 4-Hydroxy-2-oxohexanoic acid (R05864, EC 4.2.1.132). Catalysed by 2-oxopent-4-enoate/cis-2-oxohex-4-enoate hydratase: L483_14065.
  4-Hydroxy-2-oxohexanoic acid => Pyruvate + Propanal. Propanal + Pyruvate <=> 4-Hydroxy-2-oxohexanoic acid (R05298, EC 4.1.3.43). Catalysed by 4-hydroxy-2-oxovalerate/4-hydroxy-2-oxohexanoate aldolase: L483_14055.
  Propanal <=> Propanoyl-CoA. Propanal + NAD+ + CoA <=> Propanoyl-CoA + NADH + H+ (R09097, EC 1.2.1.87). Catalysed by acetaldehyde/propanal dehydrogenase: L483_14060.
  Toluate => cis-1,2-Dihydroxy-4-methylcyclohexa-3,5-diene-1-carboxylate. Toluate + Oxygen + NADPH + H+ <=> cis-1,2-Dihydroxy-4-methylcyclohexa-3,5-diene-1-carboxylate + NADP+ (R05291, EC 1.14.12.-). Catalysed by benzoate/toluate 1,2-dioxygenase subunit alpha: L483_17660; benzoate/toluate 1,2-dioxygenase subunit beta: L483_17655; benzoate/toluate 1,2-dioxygenase reductase component: L483_17650.
  cis-1,2-Dihydroxy-4-methylcyclohexa-3,5-diene-1-carboxylate => 4-Methylcatechol. cis-1,2-Dihydroxy-4-methylcyclohexa-3,5-diene-1-carboxylate + NADP+ <=> 4-Methylcatechol + CO2 + NADPH + H+ (R05293, EC 1.3.1.67). Catalysed by dihydroxycyclohexadiene carboxylate dehydrogenase: benD.

## Modules complete in this genome
  Benzoate degradation, benzoate => catechol / methylbenzoate => methylcatechol (M00551)
